Path2Models BMID000000140612: Dioxin degradation
Organism: Rhodobacter sphaeroides (strain ATCC 17023 / 2.4.1 / NCIB 8253 / DSM 158)
9 reactions and 7 genes.
The model assigns no subsystems; reactions are grouped by the KEGG pathway of their KEGG reaction, so a group may be only a fragment of its pathway. Arrows are two-way because the pipeline did not curate directions.

1. biphenyl,NADH2:oxygen oxidoreductase (2,3-hydroxylating), EC 1.14.12.18
   H(+) + NADH(2-) + biphenyl + dioxygen ⇌ (1S,2R)-3-phenylcyclohexa-3,5-diene-1,2-diol + NAD(+)  (intracellular)
   Genes: RSP_0900

2. biphenyl,NADH:oxygen oxidoreductase (2,3-hydroxylating), EC 1.14.12.18
   H(+) + biphenyl + dioxygen + NADPH ⇌ (1S,2R)-3-phenylcyclohexa-3,5-diene-1,2-diol + NADP(+)  (intracellular)
   Genes: RSP_0900

3. R05262, EC 1.14.12.18
   H(+) + dioxygen + NADPH + 4-chlorobiphenyl ⇌ NADP(+) + (1S,2R)-3-(4-chlorophenyl)cyclohexa-3,5-diene-1,2-diol  (intracellular)
   Genes: RSP_0900

4. biphenyl,NADH:oxygen oxidoreductase (2,3-hydroxylating), EC 1.14.12.18
   H(+) + NADH(2-) + dioxygen + 4-chlorobiphenyl ⇌ (1S,2R)-3-(4-chlorophenyl)cyclohexa-3,5-diene-1,2-diol + NAD(+)  (intracellular)
   Genes: RSP_0900

5. salicylate,NADH:oxygen oxidoreductase (1-hydroxylating, decarboxylating), EC 1.14.13.1
   2 H(+) + NADH(2-) + salicylate + dioxygen ⇌ CO(2) + catechol + H2O + NAD(+)  (intracellular)
   Genes: RSP_2656 or MetaCyc_GJAS_1273_MONOMER

6. 4-Oxalocrotonate carboxy-lyase, EC 4.1.1.77
   H(+) + (3E)-2-oxohex-3-enedioate ⇌ CO(2) + 2-Hydroxy-2,4-pentadienoate  (intracellular)

7. R02601, EC 4.2.1.-, 4.2.1.80
   H2O + 2-Hydroxy-2,4-pentadienoate ⇌ 4-hydroxy-2-oxopentanoate  (intracellular)
   Genes: MetaCyc_GJAS_1825_MONOMER

8. 4-hydroxy-2-oxopentanoate pyruvate-lyase (acetaldehyde-forming), EC 4.1.3.39
   pyruvate + acetaldehyde ⇌ 4-hydroxy-2-oxopentanoate  (intracellular)

9. acetaldehyde:NAD+ oxidoreductase (CoA-acetylating), EC 1.2.1.10
   H(+) + NADH(2-) + acetyl-CoA(4-) ⇌ CoA + acetaldehyde + NAD(+)  (intracellular)
   Genes: MetaCyc_GJAS_3879_MONOMER or MetaCyc_GJAS_930_MONOMER or MetaCyc_GJAS_2974_MONOMER